CAG-269_sp904419495 (ParkinsonLab/Chicken_microbiome): photosynthesis light reactions
Organism: an organism or community that the file does not name
4 reactions and 1 gene.

reaction | equation | compartment | EC | gene rule | PMID
rxn11995_c0: Plastoquinol:oxidized-plastocyanin oxidoreductase | Plastoquinol-1 + 2 Oxidized plastocyanin => 2 H+ + 2 Reduced plastocyanin + Plastoquinone-1 | cytosol | 7.1.1.6, 1.10.9.1 | k141_245_1185_13 | -
rxn12059_c0: Plastoquinol:oxidized-plastocyanin oxidoreductase | 2 Oxidized plastocyanin + Plastoquinol-9 => 2 H+ + 2 Reduced plastocyanin + Plastoquinone A | cytosol | 7.1.1.6, 1.10.9.1 | k141_245_1185_13 | -
rxn20595_c0: plastoquinol-plastocyanin reductase | 2 H+ [cytosol] + 2 Oxidized-Plastocyanins [cytosol] + (all-E)-2,3-dimethyl-5-(3,7,11,15,19,23,27,31,35-nonamethyl-2,6,10,14,18,22,26,30,34-hexatricontanonaenyl)-1,4-benzenediol [cytosol] => 4 H+ [extracellular space] + (all-E)-2,3-dimethyl-5-(3,7,11,15,19,23,27,31,35-nonamethyl-2,6,10,14,18,22,26,30,34-hexatricontanonaenyl)-2,5-cyclohexadiene-1-4-dione [cytosol] + 2 Plastocyanin-Reduced [cytosol] | several | 7.1.1.6, 1.10.9.1 | k141_245_1185_13 | -
rxn37613_c0: plastoquinol-plastocyanin reductase | 2 Oxidized-Plastocyanins + plastoquinol A => 4 H+ + Plastoquinone A + 2 Plastocyanin-Reduced | cytosol | 7.1.1.6, 1.10.9.1 | k141_245_1185_13 | -